iRS605_fixed (opencobra/m_model_collection): Pyruvate metabolism
Organism: an organism or community that the file does not name
6 reactions.
The model file names no subsystems; reactions are grouped by the subsystem or pathway that their identifiers have in BiGG, VMH, KEGG or MetaCyc, so a group may be only a fragment of its pathway.

1. acetate kinase, EC 2.7.2.1, 2.7.2.15
   ATP + Acetate ⇌ ADP + Acetyl phosphate  (cytosol)

2. phosphotransacetylase, EC 2.3.1.8
   Acetyl-CoA + Phosphate ⇌ Acetyl phosphate + CoA  (cytosol)

3. acetyl-CoA synthetase, EC 6.2.1.1
   ATP + Acetate + CoA → Acetyl-CoA + AMP + Diphosphate  (cytosol)

4. acetaldehyde-CoA dehydrogenase
   Acetyl-CoA + 2 NADH + 2 H+ ⇌ 2 NAD+ + Ethanol + CoA  (cytosol)

5. alcohol dehydrogenase (ethanol: NAD), EC 1.1.1.1, 1.1.1.71
   NAD+ + Ethanol ⇌ Acetaldehyde + NADH + H+  (cytosol)

6. acetaldehyde dehydrogenase (acetylating)
   NAD+ + Acetaldehyde + CoA → Acetyl-CoA + NADH + H+  (cytosol)